W296_S350.asm1 (Gibbons-Lab/2023_cdiff_venturelli): Reactions with no subsystem
Organism: an organism or community that the file does not name
6 reactions and 1 gene.

reaction | equation | compartment | EC | gene rule | PMID
1 4 dihydroxy 2 naphthoate octaprenyltransferase | 1,4-Dihydroxy-2-naphthoate + NAD+ + All-trans-Octaprenyl diphosphate -> 2-Demethylmenaquinone 8 + CO2 + NADH + Diphosphate | cytosol | - | - | -
Hydroxymethylbilane synthase | H2O + 4 Porphobilinogen -> 4 H+ + Hydroxymethylbilane + 4 Ammonia | cytosol | - | - | -
NADH oxidase | H+ + NADH + O2 -> Hydrogen peroxide + NAD+ | cytosol | 1.6.3.1, 1.6.3.3 | W296_S350_k141_103_25 | -
Thiazole phosphate synthesis | S-Adenosyl-L-methionine + ATP + L-Cysteine + 1-deoxy-D-xylulose 5-phosphate + NADPH + L-Tyrosine -> 4-Methyl-5-(2-phosphoethyl)-thiazole + L-Alanine + AMP + CO2 + 4-Cresol + 5'-Deoxyadenosine + 2 H2O + H+ + L-Methionine + NADP+ + Diphosphate | cytosol | - | - | -
Biomass reaction | 0.000223 10-Formyltetrahydrofolate + 0.513689 L-Alanine + 0.000223 S-Adenosyl-L-methionine + 0.295792 L-Arginine + 0.241055 L-Asparagine + 0.241055 L-Aspartate + 54.1248 ATP + 0.005205 Calcium + 0.005205 Chloride + 0.000576 CoA + 0.0001 Co2+ + 0.133508 CTP + 0.000709 Copper + 0.09158 L-Cysteine + 0.026166 DATP + 0.027017 DCTP + 0.027017 DGTP + 0.026166 DTTP + 0.000223 FAD + 0.006715 Fe2+ + 0.007808 Iron (Fe3+) + 0.26316 L-Glutamine + 0.26316 L-Glutamate + 0.612638 Glycine + 0.215096 GTP + 48.6015 H2O + 0.094738 L-Histidine + 0.290529 L-Isoleucine + 0.195193 Potassium + 0.450531 L-Leucine + 0.343161 L-Lysine + 0.153686 L-Methionine + 0.008675 Magnesium + 0.000223 5,10-Methylenetetrahydrofolate + 0.000691 Manganese + 0.0001 Menaquinol 8 + 0.001831 NAD+ + 0.000447 NADP+ + 0.185265 L-Phenylalanine + 0.221055 L-Proline + 0.000223 Pyridoxal 5'-phosphate + 0.000223 Riboflavin C17H20N4O6 + 0.215792 L-Serine + 0.004338 Sulfate + 0.000223 5,6,7,8-Tetrahydrofolate + 0.000223 Thiamine diphosphate + 0.253687 L-Threonine + 0.056843 L-Tryptophan + 0.137896 L-Tyrosine + 0.1 Undecaprenyl-diphospho-N-acetylmuramoyl-(N-acetylglucosamine)-L-ala-D-glu-meso-2,6-diaminopimeloyl-D-ala-D-ala + 0.144104 UTP + 0.423162 L-Valine + 0.000341 Zinc -> 53.95 ADP + 53.95 H+ + 53.9457 Phosphate + 0.773903 Diphosphate | cytosol | - | - | -
Ferredoxin-Nitrite Reductase | 6 Reduced ferredoxin + 7 H+ + Nitrite -> 6 Oxidized ferredoxin + 2 H2O + Ammonia | cytosol | - | - | -